One subsystem of KBase model GCF_000626635.1, a genome-scale metabolic model of Draconibacterium orientale: 3 reactions and 3 genes.
The model file names no subsystems; reactions are grouped by the subsystem or pathway that their identifiers have in BiGG, VMH, KEGG or MetaCyc, so a group may be only a fragment of its pathway.

- L-Proline [extracellular space] + Na+ [extracellular space] <-> L-Proline [cytosol] + Na+ [cytosol]. Na+/Proline-L symporter, encoded by FH5T_RS16945.
- Phosphate [extracellular space] + 3 Na+ [extracellular space] <-> Phosphate [cytosol] + 3 Na+ [cytosol]. phosphate transport in/out via three Na+ symporter (EC 2.A.58.-.-), encoded by FH5T_RS02745 and FH5T_RS17765.
- Ca2+ [extracellular space] + H+ [cytosol] -> Ca2+ [cytosol] + H+ [extracellular space]. calcium transport in/out via proton antiporter (EC 2.A.19.-.-), no gene assigned.

Genes: FH5T_RS16945, FH5T_RS02745, FH5T_RS17765

Subsystem: Transport, extracellular